Gut microbiome atlas model msp_0777: Fructose and mannose metabolism
Organism: Clostridiales bacterium RUG303 & RUG439 & RUG453 / Firmicutes bacterium CAG:129 (metagenomic species pangenome msp_0777)
6 reactions.
The model file names no subsystems; reactions are grouped by the subsystem or pathway that their identifiers have in BiGG, VMH, KEGG or MetaCyc, so a group may be only a fragment of its pathway.

1. GDPmannose 4,6-hydro-lyase (rxn00642), EC 4.2.1.47
   GDP-mannose -> H2O + GDP-4-dehydro-D-rhamnose  (cytosol)

2. L-Fuculose-1-phosphate lactaldehyde-lyase (rxn01620), EC 4.1.2.17
   L-Fuculose1-phosphate <-> Glycerone-phosphate + L-Lactaldehyde  (cytosol)

3. Protein-N(pai)-phosphohistidine:sugar N(pai)-phosphotransferase (rxn06201), EC 2.7.1.69
   H+ + D-Mannose + Protein N-pros-phosphohistidine -> D-mannose-6-phosphate + Protein histidine  (cytosol)

4. D-Mannose 6-phosphate 1,6-phosphomutase (rxn01329), EC 5.4.2.8
   D-mannose-6-phosphate <-> D-Mannose1-phosphate  (cytosol)

5. Protein-N(pai)-phosphohistidine:sugar N(pai)-phosphotransferase (rxn06348), EC 2.7.1.69
   H+ + D-Fructose + Protein N-pros-phosphohistidine -> D-fructose-1-phosphate + Protein histidine  (cytosol)

6. D-Fructose 1-phosphate D-glyceraldehyde-3-phosphate-lyase (rxn01870), EC 4.1.2.13
   D-fructose-1-phosphate -> Glycerone-phosphate + D-Glyceraldehyde  (cytosol)